# Tyrosine Biosynthesis (SMP0321892, PW327566)

Organism: Succinivibrio dextrinosolvens H5
Category: Metabolite Pathway / Metabolic
Propagated by homology from SMP0000826

## Summary
Tyrosine is one of the amino acid used in protein synthesis. The tyrosine biosynthesis pathways is connected with the chorismate biosynthesis pathway. Chorismate biosynthesis produce the chorismate, which can further be converted to prephenate by T-protein. Combined with cofactor, NAD, prephenate has been further converted to 4-Hydroxyphenylpyruvic acid by T-protein with generated NADH and carbon dioxide. Tyrosine aminotransferase catalyzes 4-Hydroxyphenylpyruvic acid to tyrosine, and also converts glutamic acid to oxoglutaric acid. Tyrosine will be further catalyzed into various molecules such as 2-iminoacetate, p-Cresol, 5'Deoxyadenosine and L-Methionine; or it will be exported from cell via the lysine exporter.